One subsystem of ecModel (SysBioChalmers/EnzymeConstrained_humanModels), a genome-scale metabolic model of Homo sapiens: 21 reactions and 21 genes.

1. (No1)
   ATP [cytosol] + tRNA(tyr) [cytosol] + tyrosine [cytosol] + 3.6075e-05 prot_P54577 [extracellular] => AMP [cytosol] + L-tyrosyl-tRNA(tyr) [cytosol] + PPi [cytosol]
   Genes: YARS1

2. (No1)
   alanine [cytosol] + ATP [cytosol] + tRNA(ala) [cytosol] + 2.3148e-06 prot_P49588 [extracellular] => AMP [cytosol] + L-alanyl-tRNA(ala) [cytosol] + PPi [cytosol]
   Genes: AARS1

3. (No1)
   arginine [cytosol] + ATP [cytosol] + tRNA(arg) [cytosol] + 1.7921e-05 prot_P54136 [extracellular] => AMP [cytosol] + L-arginyl-tRNA(arg) [cytosol] + PPi [cytosol]
   Genes: RARS1

4. (No1)
   asparagine [cytosol] + ATP [cytosol] + tRNA(asn) [cytosol] + 2.7503e-05 prot_O43776 [extracellular] => AMP [cytosol] + L-asparaginyl-tRNA(asn) [cytosol] + PPi [cytosol]
   Genes: NARS1

5. (No1)
   aspartate [cytosol] + ATP [cytosol] + tRNA(asp) [cytosol] + 4.1459e-05 prot_P14868 [extracellular] => AMP [cytosol] + L-aspartyl-tRNA(asp) [cytosol] + PPi [cytosol]
   Genes: DARS1

6. (No1)
   ATP [cytosol] + cysteine [cytosol] + tRNA(cys) [cytosol] + 1.9562e-06 prot_P49589 [extracellular] => AMP [cytosol] + L-cysteinyl-tRNA(cys) [cytosol] + PPi [cytosol]
   Genes: CARS1

7. (No1)
   ATP [cytosol] + glutamine [cytosol] + tRNA(gln) [cytosol] + 9.9206e-05 prot_P47897 [extracellular] => AMP [cytosol] + L-glutaminyl-tRNA(gln) [cytosol] + PPi [cytosol]
   Genes: QARS1

8. (No1)
   ATP [cytosol] + glutamate [cytosol] + tRNA(glu) [cytosol] + 3.4294e-06 prot_P07814 [extracellular] => AMP [cytosol] + L-glutamyl-tRNA(glu) [cytosol] + PPi [cytosol]
   Genes: EPRS1

9. (No1)
   ATP [cytosol] + glycine [cytosol] + tRNA(gly) [cytosol] + 1.6693e-05 prot_P41250 [extracellular] => AMP [cytosol] + glycyl-tRNA(gly) [cytosol] + PPi [cytosol]
   Genes: GARS1

10. (No1)
   ATP [cytosol] + histidine [cytosol] + tRNA(his) [cytosol] + 6.9444e-06 prot_P12081 [extracellular] => AMP [cytosol] + L-histidyl-tRNA(his) [cytosol] + PPi [cytosol]
   Genes: HARS1

11. (No1)
   ATP [cytosol] + isoleucine [cytosol] + tRNA(ile) [cytosol] + 2.6709e-06 prot_P41252 [extracellular] => AMP [cytosol] + L-isoleucyl-tRNA(ile) [cytosol] + PPi [cytosol]
   Genes: IARS1

12. (No1)
   ATP [cytosol] + leucine [cytosol] + tRNA(leu) [cytosol] + 0.00034722 prot_Q9P2J5 [extracellular] => AMP [cytosol] + L-leucyl-tRNA(leu) [cytosol] + PPi [cytosol]
   Genes: LARS1

13. (No1)
   ATP [cytosol] + lysine [cytosol] + tRNA(lys) [cytosol] + 6.4901e-06 prot_Q15046 [extracellular] => AMP [cytosol] + L-lysyl-tRNA(lys) [cytosol] + PPi [cytosol]
   Genes: KARS1

14. (No1)
   ATP [cytosol] + methionine [cytosol] + tRNA(met) [cytosol] + 0.0084175 prot_P56192 [extracellular] => AMP [cytosol] + L-methionyl-tRNA(met) [cytosol] + PPi [cytosol]
   Genes: MARS1

15. (No1)
   10-formyl-THF [cytosol] + L-methionyl-tRNA(met) [cytosol] + 0.00029869 prot_Q96DP5 [extracellular] => N-formylmethionyl-tRNA [cytosol] + THF [cytosol]
   Genes: MTFMT

16. (No1)
   ATP [cytosol] + phenylalanine [cytosol] + tRNA(phe) [cytosol] + 9.5785e-05 prot_Q9NSD9 [extracellular] + 9.5785e-05 prot_Q9Y285 [extracellular] => AMP [cytosol] + L-phenylalanyl-tRNA(phe) [cytosol] + PPi [cytosol]
   Genes: FARSB and FARSA

17. (No1)
   ATP [cytosol] + proline [cytosol] + tRNA(pro) [cytosol] + 3.4294e-06 prot_P07814 [extracellular] => AMP [cytosol] + L-prolyl-tRNA(pro) [cytosol] + PPi [cytosol]
   Genes: EPRS1

18. (No1)
   ATP [cytosol] + serine [cytosol] + tRNA(ser) [cytosol] + 7.1225e-05 prot_P49591 [extracellular] => AMP [cytosol] + L-seryl-tRNA(ser) [cytosol] + PPi [cytosol]
   Genes: SARS1

19. (No1)
   ATP [cytosol] + threonine [cytosol] + tRNA(thr) [cytosol] + 3.0864e-06 prot_P26639 [extracellular] => AMP [cytosol] + L-threonyl-tRNA(thr) [cytosol] + PPi [cytosol]
   Genes: TARS1

20. (No1)
   ATP [cytosol] + tRNA(trp) [cytosol] + tryptophan [cytosol] + 0.00019841 prot_P23381 [extracellular] => AMP [cytosol] + L-tryptophanyl-tRNA(trp) [cytosol] + PPi [cytosol]
   Genes: WARS1

21. (No1)
   ATP [cytosol] + tRNA(val) [cytosol] + valine [cytosol] + 5.5556e-06 prot_P26640 [extracellular] => AMP [cytosol] + L-valyl-tRNA(val) [cytosol] + PPi [cytosol]
   Genes: VARS1

Subsystem: Aminoacyl-tRNA biosynthesis